One subsystem of Automatically generated model for Zebrafish-Brain-wt - Zebrafish-Brain-wt (SimonLammmm/ad-pd-retinoid), a genome-scale metabolic model of an organism or community that the file does not name: 12 reactions.
The model file names no subsystems; reactions are grouped by the subsystem or pathway that their identifiers have in BiGG, VMH, KEGG or MetaCyc, so a group may be only a fragment of its pathway.

reaction | equation | compartment | EC | gene rule | PMID
L-aspartate 1-carboxy-lyase (beta-alanine-forming) [plasma membrane] | L-Aspartate → CO2 + Beta-Alanine | cytoplasm | 4.1.1.15 | - | -
ATP:riboflavin 5'-phosphotransferase [cytosol] | ATP + Riboflavin → ADP + FMN | cytoplasm | 2.7.1.26 | - | -
5,6,7,8-tetrahydrofolate:NADP+ oxidoreductase [cytosol] | NADP+ + 5,6,7,8-Tetrahydrofolate ⇌ NADPH + H+ + 7,8-Dihydrofolate | cytoplasm | 1.5.1.3 | - | -
ATP:N-ribosylnicotinamide 5'-phosphotransferase [cytosol] | ATP + N Ribosylnicotinamide C11H15N2O5 → ADP + NMN | cytoplasm | 2.7.1.22 | - | -
isopentenyl-diphosphate D-isomerase [cytosol] | Isopentenyl diphosphate ⇌ Dimethylallyl diphosphate | cytoplasm | 5.3.3.2 | - | -
NAD nucleosidase [cytosol] | H2O + NAD+ → H+ + Nicotinamide + ADPribose | cytoplasm | 3.2.2.5, 3.2.2.6, 3.5.1.- | - | -
pyridoxal-5'-phosphate phosphohydrolase [plasma membrane] | H2O + Pyridoxal 5'-phosphate → Phosphate + Pyridoxal | cytoplasm | 3.1.3.74 | - | -
ATP:pyridoxal 5'-phosphotransferase [cytosol] | ATP + Pyridoxal → ADP + Pyridoxal 5'-phosphate + H+ | cytoplasm | 2.7.1.35 | - | -
ATP:pyridoxine 5'-phosphotransferase [cytosol] | ATP + Pyridoxine → ADP + Pyridoxine 5'-phosphate | cytoplasm | 2.7.1.35 | - | -
pyridoxine-5'-phosphate phosphohydrolase [plasma membrane] | H2O + Pyridoxine 5'-phosphate → Phosphate + Pyridoxine | cytoplasm | 3.1.3.74 | - | -
ATP:pyridoxal 5'-phosphotransferase [cytosol] | ATP + Pyridoxamine → ADP + Pyridoxamine 5'-phosphate | cytoplasm | 2.7.1.35 | - | -
pyridoxamine-5'-phosphate phosphohydrolase [plasma membrane] | H2O + Pyridoxamine 5'-phosphate ⇌ Phosphate + Pyridoxamine | cytoplasm | 3.1.3.74 | - | -

Subsystem: Cofactor and Prosthetic Group Biosynthesis